A KEGG organism pathway
Organism: Shewanella baltica OS155 (Prokaryotes > Bacteria > other Gammaproteobacteria > Shewanella)
Projected from a reference pathway through KEGG orthologs, so not all of it need apply to this organism.

Genes
Sbal_1405: beta-N-acetylhexosaminidase [K12373; EC 3.2.1.52]

The pathway described above: Other glycan degradation - Shewanella baltica OS155
KEGG pathway sbl00511
Class: Metabolism > Glycan biosynthesis and metabolism
